Homologous recombination - Bordetella pertussis B1917
KEGG pathway bpet03440
Organism: Bordetella pertussis B1917 (Prokaryotes > Bacteria > Betaproteobacteria > Bordetella)
The steps and any description are KEGG's general ones. This genome's genes are matched to them by orthology.
Class: Genetic Information Processing > Replication and repair

Homologous recombination (HR) is essential for the accurate repair of DNA double-strand breaks (DSBs), potentially lethal lesions. HR takes place in the late S-G2 phase of the cell cycle and involves the generation of a single-stranded region of DNA, followed by strand invasion, formation of a Holliday junction, DNA synthesis using the intact strand as a template, branch migration and resolution. It is investigated that RecA/Rad51 family proteins play a central role. The breast cancer susceptibility protein Brca2 and the RecQ helicase BLM (Bloom syndrome mutated) are tumor suppressors that maintain genome integrity, at least in part, through HR.

[Genes]
* recJ (B1917_2742): single-stranded-DNA-specific exonuclease [K07462; EC 3.1.-.-]
* ssb (B1917_3673): single-strand binding protein [K03111]
* B1917_2341: hypothetical protein [K03584]
* recR (B1917_1475): recombination protein RecR [K06187]
* recA (B1917_1310): recombinase A [K03553]
* polA (B1917_2598): DNA polymerase I [K02335; EC 2.7.7.7]
* ruvA (B1917_3190): Holliday junction DNA helicase RuvA [K03550]
* ruvB (B1917_3187): Holliday junction DNA helicase RuvB [K03551; EC 5.6.2.4]
* ruvC (B1917_3191): Holliday junction resolvase [K01159; EC 3.1.21.10]
* recG (B1917_1536): ATP-dependent DNA helicase RecG [K03655; EC 5.6.2.4]
* dnaE (B1917_2245): DNA polymerase III subunit alpha [K02337; EC 2.7.7.7]
* dnaN (B1917_3564): DNA polymerase III subunit beta [K02338; EC 2.7.7.7]
* dnaX (B1917_1473): DNA polymerase III subunits gamma and tau [K02343; EC 2.7.7.7]
* holA (B1917_1820): DNA polymerase III subunit delta [K02340; EC 2.7.7.7]
* holB (B1917_1643): DNA polymerase III subunit delta' [K02341; EC 2.7.7.7]
* dnaQ (B1917_0428): DNA polymerase III subunit epsilon [K02342; EC 2.7.7.7]
* B1917_1796: exonuclease [K02342; EC 2.7.7.7]
* B1917_2333: hypothetical protein [K02339; EC 2.7.7.7]
* B1917_0532: primosomal protein [K04066; EC 5.6.2.4]
* priB (B1917_1059): primosomal replication protein N [K02686]
